One subsystem of AGORA2 Streptococcus pyogenes M1 GAS, a genome-scale metabolic model of Streptococcus pyogenes M1 GAS, version 2.01: 12 reactions and 11 genes.

1. NAD Kinase, EC 2.7.1.23
   ATP + Nicotinamide adenine dinucleotide → ADP + proton + Nicotinamide adenine dinucleotide phosphate  (cytosol)
   Genes: SPy_1126

2. NAD kinase (dTTP), EC 2.7.1.23
   dTTP + Nicotinamide adenine dinucleotide → dTDP + proton + Nicotinamide adenine dinucleotide phosphate  (cytosol)
   Genes: SPy_1126

3. Nicotinate-Nucleotide Diphosphorylase (Carboxylating), EC 2.4.2.19
   2 proton + 5-Phospho-alpha-D-ribose 1-diphosphate + quinolinate(2-) → Carbon dioxide + Nicotinate D-ribonucleotide + Diphosphate  (cytosol)
   Genes: SPy_0197

4. Nicotinate-Nucleotide Adenylyltransferase, EC 2.7.7.1, 2.7.7.18
   ATP + proton + Nicotinate D-ribonucleotide → Deamino-NAD+ + Diphosphate  (cytosol)
   Genes: SPy_0308

5. NAD synthase (nh3), EC 6.3.1.5, 6.3.5.1
   ATP + Deamino-NAD+ + Ammonium → AMP + proton + Nicotinamide adenine dinucleotide + Diphosphate  (cytosol)
   Genes: SPy_1652

6. Nicotinate-nucleotide dimethylbenzimidazole phosphoribosyltransferase, EC 2.4.2.21
   5,6-Dimethylbenzimidazole + Nicotinate D-ribonucleotide → N1-(5-Phospho-alpha-D-ribosyl)-5,6-dimethylbenzimidazole + proton + Nicotinate  (cytosol)

7. NAPRTase, EC 2.4.2.11
   proton + Nicotinate + 5-Phospho-alpha-D-ribose 1-diphosphate → Nicotinate D-ribonucleotide + Diphosphate  (cytosol)
   Genes: SPy_1653

8. Nicotinate D-Ribonucleotide Phosphohydrolase, EC 3.1.3.-, 3.1.3.5
   Water + Nicotinate D-ribonucleotide → Nicotinate D-ribonucleoside + hydrogenphosphate  (cytosol)
   Genes: SPy_0872

9. nucleotide phosphatase, EC 2.4.2.1
   proton + Nicotinate + alpha-D-Ribose 1-phosphate ⇌ Nicotinate D-ribonucleoside + hydrogenphosphate  (cytosol)
   Genes: SPy_0892 or SPy_0894

10. NADH peroxidase
   Hydrogen peroxide + proton + Nicotinamide adenine dinucleotide - reduced → 2 Water + Nicotinamide adenine dinucleotide  (cytosol)
   Genes: SPy_1681 or SPy_1150

11. Purine-Nucleoside Phosphorylase, EC 2.4.2.-, 2.4.2.1
   hydrogenphosphate + N-Ribosylnicotinamide ⇌ proton + Nicotinamide + alpha-D-Ribose 1-phosphate  (cytosol)
   Genes: (SPy_0894 or SPy_0892) or SPy_0892

12. nicotinamidase, EC 3.5.1.19
   Water + Nicotinamide → Nicotinate + Ammonium  (cytosol)
   Genes: SPy_1776

Subsystem: NAD metabolism